Path2Models BMID000000142473: alpha-Linolenic acid metabolism
Organism: Amycolatopsis mediterranei S699
3 reactions and 1 gene.
The model assigns no subsystems; reactions are grouped by the KEGG pathway of their KEGG reaction, so a group may be only a fragment of its pathway. Arrows are two-way because the pipeline did not curate directions.

- FADH2 + OPC4-trans-2-enoyl-CoA <=> OPC4-CoA + FAD in the intracellular. R07896 (EC 1.3.3.6), encoded by AMES_7958.
- FADH2 + OPC6-trans-2-enoyl-CoA <=> OPC6-CoA + FAD in the intracellular. R07892 (EC 1.3.3.6), encoded by AMES_7958.
- FADH2 + OPC8-trans-2-enoyl-CoA <=> OPC8-CoA + FAD in the intracellular. R07888 (EC 1.3.3.6), encoded by AMES_7958.